Pathway: Glycine, serine and threonine metabolism - Cereibacter sphaeroides ATCC 17029
KEGG pathway rsh00260
Organism: Cereibacter sphaeroides ATCC 17029 (Prokaryotes > Bacteria > Alphaproteobacteria > Cereibacter)
Derived from the reference map by orthology, which does not show that the pathway is active here.
Class: Metabolism > Amino acid metabolism

[Serine biosynthesis, glycerate-3P => serine (module M00020, complete in this genome)]
(1) 3-Phospho-D-glycerate <=> 3-Phosphonooxypyruvate. 3-Phospho-D-glycerate + NAD+ <=> 3-Phosphonooxypyruvate + NADH + H+ (R01513, EC 1.1.1.95). Catalysed by D-3-phosphoglycerate dehydrogenase / 2-oxoglutarate reductase: Rsph17029_3092, Rsph17029_3052, Rsph17029_0020.
(2) 3-Phosphonooxypyruvate <=> O-Phospho-L-serine. O-Phospho-L-serine + 2-Oxoglutarate <=> 3-Phosphonooxypyruvate + L-Glutamate (R04173, EC 2.6.1.52). Catalysed by phosphoserine aminotransferase: Rsph17029_0019.
(3) O-Phospho-L-serine => L-Serine. O-Phospho-L-serine + H2O <=> L-Serine + Orthophosphate (R00582, EC 3.1.3.3). Catalysed by phosphoserine phosphatase: Rsph17029_0018.

[Betaine biosynthesis, choline => betaine (module M00555, complete in this genome)]
(1) Choline => Betaine aldehyde. Choline + Acceptor <=> Betaine aldehyde + Reduced acceptor (R01025, EC 1.1.99.1). Catalysed by choline dehydrogenase: Rsph17029_0856.
(2) Betaine aldehyde => Betaine. Betaine aldehyde + NAD+ + H2O <=> Betaine + NADH + 2 H+ (R02565, EC 1.2.1.8). Catalysed by betaine-aldehyde dehydrogenase: Rsph17029_0855. Alternatively: Betaine aldehyde + NADP+ + H2O <=> Betaine + NADPH + 2 H+ (R02566, EC 1.2.1.8). Catalysed by betaine-aldehyde dehydrogenase: Rsph17029_0855.

[Glycine cleavage system (module M00621, complete in this genome)]
(1) Glycine + Lipoylprotein <=> [Protein]-S8-aminomethyldihydrolipoyllysine + CO2 (R03425, EC 1.4.4.2). Catalysed by glycine cleavage system P protein (glycine dehydrogenase): Rsph17029_0870.
(2) [Protein]-S8-aminomethyldihydrolipoyllysine + Tetrahydrofolate <=> Dihydrolipoylprotein + 5,10-Methylenetetrahydrofolate + Ammonia (R04125, EC 2.1.2.10). Catalysed by glycine cleavage system T protein (aminomethyltransferase): Rsph17029_0868.
(3) Dihydrolipoylprotein => Lipoylprotein. Dihydrolipoylprotein + NAD+ <=> Lipoylprotein + NADH + H+ (R03815, EC 1.8.1.4). Catalysed by dihydrolipoyl dehydrogenase: Rsph17029_1614, Rsph17029_2622.
(4) From the substrate of step 2: Glycine + Tetrahydrofolate => Ammonia + 5,10-Methylenetetrahydrofolate. Glycine + Tetrahydrofolate + NAD+ <=> 5,10-Methylenetetrahydrofolate + Ammonia + CO2 + NADH + H+ (R01221, EC 1.4.1.27). Catalysed by glycine cleavage system P protein (glycine dehydrogenase): Rsph17029_0870; dihydrolipoyl dehydrogenase: Rsph17029_1614, Rsph17029_2622; glycine cleavage system T protein (aminomethyltransferase): Rsph17029_0868; glycine cleavage system H protein: Rsph17029_0869.

[Threonine biosynthesis, aspartate => homoserine => threonine (module M00018, partly present)]
(1) L-Aspartate => 4-Phospho-L-aspartate. ATP + L-Aspartate <=> ADP + 4-Phospho-L-aspartate (R00480, EC 2.7.2.4). Catalysed by aspartate kinase: Rsph17029_0498.
(2) 4-Phospho-L-aspartate => L-Aspartate 4-semialdehyde. L-Aspartate 4-semialdehyde + Orthophosphate + NADP+ <=> 4-Phospho-L-aspartate + NADPH + H+ (R02291, EC 1.2.1.11). Catalysed by aspartate-semialdehyde dehydrogenase: Rsph17029_0044.
(3) L-Aspartate 4-semialdehyde <=> L-Homoserine. L-Homoserine + NAD+ <=> L-Aspartate 4-semialdehyde + NADH + H+ (R01773, EC 1.1.1.3). Catalysed by homoserine dehydrogenase: Rsph17029_2057. Alternatively: L-Homoserine + NADP+ <=> L-Aspartate 4-semialdehyde + NADPH + H+ (R01775, EC 1.1.1.3). Catalysed by homoserine dehydrogenase: Rsph17029_2057.
(4) L-Homoserine => O-Phospho-L-homoserine. Reaction R01771. No gene is listed for this step.
(5) O-Phospho-L-homoserine => L-Threonine. O-Phospho-L-homoserine + H2O <=> L-Threonine + Orthophosphate (R01466, EC 4.2.3.1). Catalysed by threonine synthase: Rsph17029_0480.

[Betaine degradation, bacteria, betaine => pyruvate (module M00975, partly present)]
(1) Betaine => N,N-Dimethylglycine. Reaction R13016. No gene is listed for this step.
(2) N,N-Dimethylglycine => Sarcosine. N,N-Dimethylglycine + Tetrahydrofolate + Electron-transferring flavoprotein <=> Sarcosine + 5,10-Methylenetetrahydrofolate + Reduced electron-transferring flavoprotein (R01565, EC 1.5.8.4). Catalysed by dimethylglycine dehydrogenase: Rsph17029_3249.
(3) Sarcosine => Glycine. Sarcosine + H2O + Oxygen <=> Glycine + Formaldehyde + Hydrogen peroxide (R00610, EC 1.5.3.1). Catalysed by sarcosine oxidase, subunit alpha: Rsph17029_1347; sarcosine oxidase, subunit beta: Rsph17029_1344; sarcosine oxidase, subunit delta: Rsph17029_1346; sarcosine oxidase, subunit gamma: Rsph17029_1348. Alternatively: Sarcosine + Tetrahydrofolate + Oxygen <=> Glycine + 5,10-Methylenetetrahydrofolate + Hydrogen peroxide (R12967, EC 1.5.3.24). Catalysed by sarcosine oxidase, subunit alpha: Rsph17029_1347; sarcosine oxidase, subunit beta: Rsph17029_1344; sarcosine oxidase, subunit delta: Rsph17029_1346; sarcosine oxidase, subunit gamma: Rsph17029_1348.
(4) Glycine <=> L-Serine. 5,10-Methylenetetrahydrofolate + Glycine + H2O <=> Tetrahydrofolate + L-Serine (R00945, EC 2.1.2.1). Catalysed by glycine hydroxymethyltransferase: Rsph17029_2481.
(5) L-Serine => Pyruvate. L-Serine <=> Pyruvate + Ammonia (R00220, EC 4.3.1.17, 4.3.1.19). Catalysed by L-serine dehydratase: Rsph17029_2005; threonine dehydratase: Rsph17029_2872, Rsph17029_0926.

[Further reactions]
* L-Threonine <=> Glycine. L-Threonine <=> Glycine + Acetaldehyde (R00751, EC 4.1.2.48). Catalysed by threonine aldolase: Rsph17029_0097, Rsph17029_0977.
* Glycine <=> L-2-Amino-3-oxobutanoic acid. Acetyl-CoA + Glycine <=> CoA + L-2-Amino-3-oxobutanoic acid (R00371, EC 2.3.1.29). Catalysed by glycine C-acetyltransferase: Rsph17029_1036.
* Glycine <=> Glyoxylate. Glycine + 2-Oxoglutarate <=> Glyoxylate + L-Glutamate (R00372, EC 2.6.1.44). Catalysed by alanine-glyoxylate transaminase / serine-glyoxylate transaminase / serine-pyruvate transaminase: Rsph17029_1888.
* Creatine => Sarcosine. Creatine + H2O <=> Sarcosine + Urea (R01566, EC 3.5.3.3). Catalysed by creatinase: Rsph17029_0398.
* Glycine => 5-Aminolevulinate. Succinyl-CoA + Glycine <=> 5-Aminolevulinate + CoA + CO2 (R00830, EC 2.3.1.37). Catalysed by 5-aminolevulinate synthase: Rsph17029_1630, Rsph17029_3755.
* Glycine <=> L-Allothreonine. L-Allothreonine <=> Glycine + Acetaldehyde (R06171, EC 4.1.2.48). Catalysed by threonine aldolase: Rsph17029_0097, Rsph17029_0977.
* L-Threonine => 2-Oxobutanoate. L-Threonine <=> 2-Oxobutanoate + Ammonia (R00996, EC 4.3.1.19). Catalysed by threonine dehydratase: Rsph17029_2872, Rsph17029_0926.
* L-Threonine => L-2-Amino-3-oxobutanoic acid. L-Threonine + NAD+ <=> L-2-Amino-3-oxobutanoic acid + NADH + H+ (R01465, EC 1.1.1.103). Catalysed by threonine 3-dehydrogenase: Rsph17029_1037.
* L-Serine <=> Hydroxypyruvate. L-Serine + Pyruvate <=> Hydroxypyruvate + L-Alanine (R00585, EC 2.6.1.51). Catalysed by alanine-glyoxylate transaminase / serine-glyoxylate transaminase / serine-pyruvate transaminase: Rsph17029_1888.
* L-Serine <=> Glycine. L-Serine + Glyoxylate <=> Hydroxypyruvate + Glycine (R00588, EC 2.6.1.45). Catalysed by alanine-glyoxylate transaminase / serine-glyoxylate transaminase / serine-pyruvate transaminase: Rsph17029_1888.
* L-Serine => Phosphatidylserine. CDP-diacylglycerol + L-Serine <=> CMP + Phosphatidylserine (R01800, EC 2.7.8.8). Catalysed by CDP-diacylglycerol---serine O-phosphatidyltransferase: Rsph17029_2375.
* L-Serine => L-Tryptophan. L-Serine + Indoleglycerol phosphate <=> L-Tryptophan + D-Glyceraldehyde 3-phosphate + H2O (R02722, EC 4.2.1.20). Catalysed by tryptophan synthase alpha chain: Rsph17029_2489; tryptophan synthase beta chain: Rsph17029_0165, Rsph17029_3270.
* D-Glycerate <=> Hydroxypyruvate. D-Glycerate + NAD+ <=> Hydroxypyruvate + NADH + H+ (R01388, EC 1.1.1.81). Catalysed by glyoxylate/hydroxypyruvate reductase: Rsph17029_3087.
* D-Glycerate <=> Hydroxypyruvate. D-Glycerate + NADP+ <=> Hydroxypyruvate + NADPH + H+ (R01392, EC 1.1.1.79, 1.1.1.81). Catalysed by glyoxylate/hydroxypyruvate reductase: Rsph17029_3087.
* D-Glycerate => 2-Phospho-D-glycerate. D-Glycerate + ATP <=> 2-Phospho-D-glycerate + ADP (R08572, EC 2.7.1.165). Catalysed by glycerate 2-kinase: Rsph17029_3797.
* 2-Phospho-D-glycerate <=> 3-Phospho-D-glycerate (R01518, EC 5.4.2.12). Catalysed by 2,3-bisphosphoglycerate-independent phosphoglycerate mutase: Rsph17029_2593.

[Modules complete in this genome]
* Serine biosynthesis, glycerate-3P => serine (M00020)
* Betaine biosynthesis, choline => betaine (M00555)
* Glycine cleavage system (M00621)
